1D-myo-inositol hexakisphosphate biosynthesis IV (Dictyostelium) in an organism or community that the file does not name
Subsystem of metaCyc (sthiele/pyasp), a genome-scale metabolic model of an organism or community that the file does not name. It holds 3 reactions.
The model file names no subsystems; reactions are grouped by the subsystem or pathway that their identifiers have in BiGG, VMH, KEGG or MetaCyc, so a group may be only a fragment of its pathway.

- 1D-myo-inositol (3)-monophosphate: C6H11O9P + ATP: C10H13N5O13P3 ⇌ D-myo-inositol (3,6)-bisphosphate: C6H10O12P2 + 2 H+: H + ADP: C10H12N5O10P2 in the CCO-CYTOSOL. RXN-10982, no gene assigned.
- D-myo-inositol (3,6)-bisphosphate: C6H10O12P2 + ATP: C10H13N5O13P3 ⇌ 2 H+: H + D-myo-inositol (3,4,6)-trisphosphate: C6H9O15P3 + ADP: C10H12N5O10P2 in the CCO-CYTOSOL. RXN-10983, no gene assigned.
- D-myo-inositol (3,4,6)-trisphosphate: C6H9O15P3 + ATP: C10H13N5O13P3 ⇌ D-myo-inositol (1,3,4,6)-tetrakisphosphate: C6H8O18P4 + 2 H+: H + ADP: C10H12N5O10P2 in the CCO-CYTOSOL. RXN-10984, no gene assigned.